One subsystem of SRR9206171.asm1 (Gibbons-Lab/2021_microbiome_course_data), a genome-scale metabolic model of an organism or community that the file does not name: 17 reactions and 12 genes.
The model file names no subsystems; reactions are grouped by the subsystem or pathway that their identifiers have in BiGG, VMH, KEGG or MetaCyc, so a group may be only a fragment of its pathway.

1. AAAN
   Acetaldehyde + Acetyl-CoA + H+ + NADH <=> S-acetoin + CoA + NAD+  (cytosol)
   Genes: k141_39_46

2. Alcohol dehydrogenase (butanol) NADP depnedent, EC 1.1.1.-, 1.1.1.1, 1.1.1.188, 1.1.1.2, 1.1.1.21
   Butanol + NADP+ => Butanal + H+ + NADPH  (cytosol)
   Genes: k141_57_27
   KEGG R03545; MetaNetX MNXR95729

3. Butanol synthase, EC 1.1.1.-
   Butanal + H+ + NADH <=> 1-Butanol + NAD+  (cytosol)
   Genes: k141_0_136 or k141_34_117 or k141_34_238 or k141_57_27
   Rhea 33199, 33200; KEGG R03544; MetaNetX MNXR95728

4. Butanol synthase (NADPH), EC 1.1.1.-, 1.1.1.1, 1.1.1.188, 1.1.1.2, 1.1.1.21
   Butanal + H+ + NADPH => 1-Butanol + NADP+  (cytosol)
   Genes: k141_0_136 or k141_57_27
   KEGG R03545; MetaNetX MNXR95729

5. 3-HYDROXYBUTYRATE-DEHYDROGENASE-RXN, EC 1.1.1.30
   (R)-3-Hydroxybutanoate + NAD+ <=> Acetoacetate + H+ + NADH  (cytosol)
   Genes: k141_34_238 or k141_50_165
   Rhea 20521, 20522; KEGG R01361; MetaNetX MNXR96232

6. Butyrate kinase, EC 2.7.2.7
   ATP + Butyrate (n-C4:0) <=> ADP + Butanoyl phosphate  (cytosol)
   Genes: k141_8_59
   MetaNetX MNXR96349

7. Phosphate butyryltransferase, EC 2.3.1.19
   Butanoyl-CoA + Phosphate <=> Butanoyl phosphate + CoA  (cytosol)
   Genes: k141_8_60
   Rhea 20892, 20893; KEGG R01174; MetaNetX MNXR102390

8. HCO3 equilibration reaction, EC 4.2.1.1
   CO2 + H2O <=> H+ + Bicarbonate  (cytosol)
   Genes: k141_47_62 (can also be spontaneous)
   Rhea 10748, 10749; KEGG R00132, R10092; MetaNetX MNXR100482

9. SSAH
   2 H+ + NADH + Succinic semialdehyde <=> 4-hydroxybutyrate + NAD+  (cytosol)

10. A4HBCT
   Acetyl-CoA + 4-hydroxybutyrate => 4-Hydroxybutanoyl-CoA + Acetate + H+  (cytosol)
   Genes: k141_44_4

11. 4-hydroxybutanoyl-CoA dehydratase
   4-Hydroxybutanoyl-CoA => H2O + Vinylacetyl-CoA  (cytosol)
   KEGG R05337; MetaNetX MNXR95008

12. T2ECR
   Crotonoyl-CoA + H+ + NADPH => Butanoyl-CoA + NADP+  (cytosol)
   Genes: k141_34_154

13. BNOCA
   Butanoyl-CoA + H+ + NADPH => Butanal + CoA + NADP+  (cytosol)
   Genes: k141_0_136 or k141_57_27

14. Butyryl-coA reductase (NADH), EC 1.2.1.10, 1.2.1.57, 1.2.1.87
   Butanoyl-CoA + H+ + NADH => Butanal + CoA + NAD+  (cytosol)
   Genes: k141_0_136 or k141_57_27
   Rhea 22968, 22969; KEGG R01172; MetaNetX MNXR96320

15. Acetoin dehydrogenase, EC 1.1.1.303
   R Acetoin + NAD+ => Diacetyl + H+ + NADH  (cytosol)
   Rhea 22900, 22901; KEGG R02855; MetaNetX MNXR95419

16. ACTD_1
   Diacetyl + NADH + H+ => R Acetoin + NAD+  (cytosol)
   Genes: k141_31_57

17. SAOR
   Diacetyl + NADH + H+ => S-acetoin + NAD+  (cytosol)
   Genes: k141_31_57

Subsystem: Butanoate metabolism